One subsystem of output_orthofinder_from_CFT073 (PaulineGHG/aucomana), a genome-scale metabolic model of an organism or community that the file does not name: 5 reactions and 6 genes.

reaction | equation | compartment | EC | gene rule | PMID
Maltodextrin phosphorylase | a glycogen + phosphate => an α-limit dextrin + α-D-glucopyranose 1-phosphate | cytosol | - | (UTI89_C3918) or (UTI89_C3937) | -
Phosphoglucomutase | α-D-glucopyranose 1-phosphate <=> D-glucopyranose 6-phosphate | cytosol | - | UTI89_C0693 | -
4-alpha-glucanotransferase | maltotetraose + D-glucopyranose <=> maltotriose + maltose | cytosol | - | UTI89_C3917 | -
Maltodextrin glucosidase | maltotriose + H2O => maltose + D-glucopyranose | cytosol | - | UTI89_C0425 | -
Glucokinase | D-glucopyranose + ATP => D-glucopyranose 6-phosphate + ADP + H+ | cytosol | - | UTI89_C2720 | -

Genes: UTI89_C3917, UTI89_C2720, UTI89_C3918, UTI89_C3937, UTI89_C0693, UTI89_C0425

Subsystem: glycogen degradation I